De Novo Triacylglycerol Biosynthesis TG(18:0/20:3(8Z,11Z,14Z)/20:5(5Z,8Z,11Z,14Z,17Z)) (SMP0090029, PW091049)

Organism: Rattus norvegicus
Category: Metabolic

Summary
A triglyceride (TG, triacylglycerol, TAG, or triacylglyceride) is an ester derived from glycerol and three fatty acids. Triglycerides are the main constituents of body fat in humans and other animals, as well as vegetable fat. They are also present in the blood to enable the bidirectional transference of adipose fat and blood glucose from the liver, and are a major component of human skin oils (Wikipedia). De novo biosynthesis of triglycerides is also known as the phosphatidic acid pathway, and it is mainly associated with the liver and adipose tissue. All membrane-localized enzymes are coloured dark green in the image. First, dihydroxyacetone phosphate (or glycerone phosphate) from glycolysis is used by the cytosolic enzyme glycerol-3-phosphate dehydrogenase [NAD(+)] to synthesize sn-glycerol 3-phosphate. Second, the mitochondrial outer membrane enzyme glycerol-3-phosphate acyltransferase esterifies an acyl-group to the sn-1 position of sn-glycerol 3-phosphate to form 1-acyl-sn-glycerol 3-phosphate (lysophosphatidic acid or LPA). The next three steps are localized to the endoplasmic reticulum membrane. The enzyme 1-acyl-sn-glycerol-3-phosphate acyltransferase converts LPA into phosphatidic acid (1,2-diacyl-sn-glycerol 3-phosphate) by esterifying an acyl-group to the sn-2 position of the glycerol backbone. Next, magnesium-dependent phosphatidate phosphatase catalyzes the conversion of phosphatidic acid into diacylglycerol. Last, the enzyme diacylglycerol O-acyltransferase synthesizes triacylglycerol from diacylglycerol and a fatty acyl-CoA.

Reactions
1. NADH + Dihydroxyacetone phosphate + Hydrogen Ion => NAD + Glycerol 3-phosphate; enzyme: Glycerol-3-phosphate dehydrogenase [NAD(+)], cytoplasmic (Gpd1l)
2. Stearoyl-CoA + Glycerol 3-phosphate => Coenzyme A + LPA(18:0/0:0); enzyme: Glycerol-3-phosphate acyltransferase 2, mitochondrial (Gpat2)
3. Transport: LPA(18:0/0:0) [Mitochondrial Outer Membrane] => LPA(18:0/0:0) [Endoplasmic Reticulum Membrane]
4. LPA(18:0/0:0) + Dihomo-gamma-Linolenoyl-CoA => Coenzyme A + PA(18:0/20:3(8Z,11Z,14Z)); enzyme: 1-acylglycerol-3-phosphate O-acyltransferase 1
5. Water + PA(18:0/20:3(8Z,11Z,14Z)) => DG(18:0/20:3(8Z,11Z,14Z)/0:0) + Phosphate; enzyme: Lipin 2
6. Eicosapentaenoyl-CoA + DG(18:0/20:3(8Z,11Z,14Z)/0:0) => Coenzyme A + TG(18:0/20:3(8Z,11Z,14Z)/20:5(5Z,8Z,11Z,14Z,17Z)); enzyme: Diacylglycerol O-acyltransferase (Dgat1)

Linked pathways
Glycolysis via Dihydroxyacetone phosphate

Proteins
Glycerol-3-phosphate dehydrogenase [NAD(+)] (Gpd1l, D3ZAP9); Glycerol-3-phosphate acyltransferase 2, mitochondrial (Gpat2, D3ZI76); 1-acylglycerol-3-phosphate O-acyltransferase 1; Lipin 2; Diacylglycerol O-acyltransferase 1 (Dgat1, Q9ERM3)

Metabolites
Coenzyme A; DG(18:0/20:3(8Z,11Z,14Z)/0:0); Dihomo-gamma-Linolenoyl-CoA; Dihydroxyacetone phosphate; Eicosapentaenoyl-CoA; Glycerol 3-phosphate; Hydrogen Ion; LPA(18:0/0:0); NAD; NADH; PA(18:0/20:3(8Z,11Z,14Z)); Phosphate; Stearoyl-CoA; TG(18:0/20:3(8Z,11Z,14Z)/20:5(5Z,8Z,11Z,14Z,17Z)); Water